One subsystem of AGORA2 Enterococcus faecium 7330614 1, a genome-scale metabolic model of Enterococcus faecium 7330614 1, version 2.01: 7 reactions and 6 genes.

1. 4-hydroxy-tetrahydrodipicolinate synthase
   L-Aspartate 4-semialdehyde + Pyruvate <=> 4-hydroxy-tetrahydrodipicolinate + H2O + H+  (cytosol)
   Genes: 1157422.3.1939.peg

2. 4-hydroxy-tetrahydrodipicolinate reductase
   4-hydroxy-tetrahydrodipicolinate + H+ + NADH <=> H2O + NAD+ + 2,3,4,5-Tetrahydrodipicolinate  (cytosol)
   Genes: 1157422.3.1938.peg

3. L,L-diaminopimelate aminotransferase (irreversible)
   L-glutamate + H2O + H+ + 2,3,4,5-Tetrahydrodipicolinate => LL-2,6-Diaminoheptanedioate + 2-Oxoglutarate  (cytosol)
   Genes: 1157422.3.1937.peg

4. diaminopimelate epimerase, EC 5.1.1.7
   LL-2,6-Diaminoheptanedioate <=> meso-2,6-Diaminoheptanedioate  (cytosol)
   Genes: SEG_RS12635

5. Acetyl-L,L-diaminopimelate aminotransferase, EC 2.6.1.-
   2-Oxoglutarate + N6-Acetyl-LL-2,6-diaminoheptanedioate <=> N Acetyl L 2 amino 6 oxopimelate + L-glutamate  (cytosol)
   Genes: 1157422.3.1934.peg

6. N-acetyl-L,L-diaminopimelate deacetylase irreversible
   H2O + N6-Acetyl-LL-2,6-diaminoheptanedioate => LL-2,6-Diaminoheptanedioate + Acetate  (cytosol)
   Genes: 1157422.3.1940_17.peg

7. lysine decarboxylase, EC 4.1.1.18
   H+ + L-lysine => 1,5-Diaminopentane + CO2  (cytosol)

Subsystem: Lysine metabolism